BA (cumbof/muODE): sucrose degradation IV (sucrose phosphorylase)
Organism: an organism or community that the file does not name
13 reactions and 4 genes.

reaction | equation | compartment | EC | gene rule | PMID
rxn00577_c0: sucrose:phosphate alpha-D-glucosyltransferase | Phosphate + Sucrose => Glucose-1-phosphate + D-Fructose | cytosol | 2.4.1.7 | AP009256_1_82 | -
rxn00547_c0: ATP:D-fructose 6-phosphotransferase | ATP + D-Fructose => H+ + ADP + D-fructose-6-phosphate | cytosol | 2.7.1.1, 2.7.1.2 | AP009256_1_995 | -
rxn00558_c0: D-glucose-6-phosphate aldose-ketose-isomerase | D-glucose-6-phosphate <=> D-fructose-6-phosphate | cytosol | 5.3.1.9 | AP009256_1_241 | -
rxn02380_c0: beta-D-Glucose 6-phosphate ketol-isomerase | beta-D-Glucose 6-phosphate <=> D-fructose-6-phosphate | cytosol | 5.3.1.9 | AP009256_1_241 | -
rxn15081_c0: ATP:D-fructose 6-phosphotransferase | ATP + D-Fructose => H+ + ADP + 6-O-phosphonato-beta-D-fructofuranose | cytosol | 2.7.1.1, 2.7.1.2 | AP009256_1_995 | -
rxn15364_c0: alpha-D-Glucose 6-phosphate ketol-isomerase | 6-O-phosphonato-alpha-D-glucopyranose <=> 6-O-phosphonato-beta-D-fructofuranose | cytosol | 5.3.1.9 | AP009256_1_241 | -
rxn00704_c0: alpha-D-Glucose 1-phosphate 1,6-phosphomutase | Glucose-1-phosphate <=> D-glucose-6-phosphate | cytosol | 5.4.2.2 | AP009256_1_376 | -
rxn01977_c0: alpha-D-Glucose 6-phosphate ketol-isomerase | D-glucose-6-phosphate <=> beta-D-Glucose 6-phosphate | cytosol | 5.3.1.9 | AP009256_1_241 | -
rxn12204_c0: alpha-D-glucose 1,6-phosphomutase | Glucose-1-phosphate <=> beta-D-Glucose 6-phosphate | cytosol | 5.4.2.2 | AP009256_1_376 | -
rxn00778_c0: D-Ribose 1,5-phosphomutase | Ribose 1-phosphate <=> ribose-5-phosphate | cytosol | 5.4.2.2 | AP009256_1_376 | -
rxn02379_c0: alpha-D-Hexose 1-phosphate 1,6-phosphomutase | alpha-D-Hexose 1-phosphate <=> alpha-D-Hexose 6-phosphate | cytosol | 5.4.2.2 | AP009256_1_376 | -
rxn15115_c0: D-Ribose 1,5-phosphomutase | Ribose 1-phosphate <=> alpha-D-Ribose 5-phosphate | cytosol | 5.4.2.2 | AP009256_1_376 | -
rxn15435_c0: ATP:D-fructose 6-phosphotransferase | ATP + FRUCTOSE => H+ + ADP + 6-O-phosphonato-beta-D-fructofuranose | cytosol | 2.7.1.1, 2.7.1.2 | AP009256_1_995 | -